Path2Models BMID000000142511: alpha-Linolenic acid metabolism
Organism: Escherichia coli (strain ATCC 9637 / CCM 2024 / DSM 1116 / NCIMB 8666 / NRRL B-766 / W)
5 reactions and 2 genes.
The model assigns no subsystems; reactions are grouped by the KEGG pathway of their KEGG reaction, so a group may be only a fragment of its pathway. Arrows are two-way because the pipeline did not curate directions.

- CoA + OPC4-3-ketoacyl-CoA ⇌ acetyl-CoA(4-) + jasmonoyl-CoA in the intracellular. R07899 (EC 2.3.1.16), encoded by WFL_12395.
- CoA + OPC6-3-ketoacyl-CoA ⇌ acetyl-CoA(4-) + OPC4-CoA in the intracellular. R07895 (EC 2.3.1.16), encoded by WFL_12395.
- CoA + OPC8-3-ketoacyl-CoA ⇌ acetyl-CoA(4-) + OPC6-CoA in the intracellular. R07891 (EC 2.3.1.16), encoded by WFL_12395.
- alpha-linolenate + 1-acylglycerophosphocholine ⇌ a 1,2-diacyl-sn-glycero-3-phosphocholine + H2O in the intracellular. R07859 (EC 3.1.1.4), encoded by WFL_20110.
- 2-acylglycerophosphocholine + alpha-linolenate ⇌ a 1,2-diacyl-sn-glycero-3-phosphocholine + H2O in the intracellular. R07860 (EC 3.1.1.32), encoded by WFL_20110.